A KEGG organism pathway
Organism: Vibrio cholerae O1 2010EL-1786 (Prokaryotes > Bacteria > other Gammaproteobacteria > Vibrio)
The steps and any description are KEGG's general ones. This genome's genes are matched to them by orthology.

Reaction sequence 1:
1. beta-D-Glucose 6-phosphate => D-Glucono-1,5-lactone 6-phosphate. beta-D-Glucose 6-phosphate + NADP+ <=> D-Glucono-1,5-lactone 6-phosphate + NADPH + H+ (R02736, EC 1.1.1.363, 1.1.1.49). Catalysed by glucose-6-phosphate 1-dehydrogenase: zwf (Vch1786_II0582). Alternatively: beta-D-Glucose 6-phosphate + NAD+ <=> D-Glucono-1,5-lactone 6-phosphate + NADH + H+ (R10907, EC 1.1.1.363). Catalysed by glucose-6-phosphate 1-dehydrogenase: zwf.
2. D-Glucono-1,5-lactone 6-phosphate => 6-Phospho-D-gluconate. D-Glucono-1,5-lactone 6-phosphate + H2O <=> 6-Phospho-D-gluconate (R02035, EC 3.1.1.31). Catalysed by 6-phosphogluconolactonase: devB (Vch1786_II0583).
3. 6-Phospho-D-gluconate => D-Ribulose 5-phosphate. 6-Phospho-D-gluconate + NADP+ <=> D-Ribulose 5-phosphate + CO2 + NADPH + H+ (R01528, EC 1.1.1.44). Catalysed by 6-phosphogluconate dehydrogenase: Vch1786_II0584. Alternatively: 6-Phospho-D-gluconate + NAD+ <=> D-Ribulose 5-phosphate + CO2 + NADH + H+ (R10221, EC 1.1.1.343). Catalysed by 6-phosphogluconate dehydrogenase: Vch1786_II0584.
4. D-Ribulose 5-phosphate <=> D-Xylulose 5-phosphate (R01529, EC 5.1.3.1). Catalysed by ribulose-phosphate 3-epimerase: rpe (Vch1786_I2120).
5. From the product of step 3: D-Ribulose 5-phosphate <=> D-Ribose 5-phosphate. D-Ribose 5-phosphate <=> D-Ribulose 5-phosphate (R01056, EC 5.3.1.6). Catalysed by ribose 5-phosphate isomerase A: rpiA (Vch1786_I1969).
6. D-Ribose 5-phosphate + D-Xylulose 5-phosphate <=> Sedoheptulose 7-phosphate + D-Glyceraldehyde 3-phosphate. Sedoheptulose 7-phosphate + D-Glyceraldehyde 3-phosphate <=> D-Ribose 5-phosphate + D-Xylulose 5-phosphate (R01641, EC 2.2.1.1). Catalysed by transketolase: Vch1786_I2795, Vch1786_II0308.
7. Sedoheptulose 7-phosphate + D-Glyceraldehyde 3-phosphate <=> D-Erythrose 4-phosphate + D-Fructose 6-phosphate (R08575, EC 2.2.1.2). Catalysed by transaldolase: talB (Vch1786_II0307).
8. D-Erythrose 4-phosphate + D-Xylulose 5-phosphate <=> D-Fructose 6-phosphate + D-Glyceraldehyde 3-phosphate. D-Fructose 6-phosphate + D-Glyceraldehyde 3-phosphate <=> D-Erythrose 4-phosphate + D-Xylulose 5-phosphate (R01067, EC 2.2.1.1). Catalysed by transketolase: Vch1786_I2795, Vch1786_II0308.
9. D-Fructose 6-phosphate <=> alpha-D-Glucose 6-phosphate. alpha-D-Glucose 6-phosphate <=> D-Fructose 6-phosphate (R13199, EC 5.3.1.9). Catalysed by glucose-6-phosphate isomerase: pgi (Vch1786_I2677).
10. alpha-D-Glucose 6-phosphate <=> beta-D-Glucose 6-phosphate (R02739, EC 5.3.1.9). Catalysed by glucose-6-phosphate isomerase: pgi.

Reaction sequence 2:
1. beta-D-Glucose 6-phosphate => D-Glucono-1,5-lactone 6-phosphate. Reaction R02736 (zwf), as in step 1 of reaction sequence 1.
2. D-Glucono-1,5-lactone 6-phosphate => 6-Phospho-D-gluconate. Reaction R02035 (devB), as in step 2 of reaction sequence 1.
3. 6-Phospho-D-gluconate => 2-Dehydro-3-deoxy-6-phospho-D-gluconate. 6-Phospho-D-gluconate <=> 2-Dehydro-3-deoxy-6-phospho-D-gluconate + H2O (R02036, EC 4.2.1.12). Catalysed by phosphogluconate dehydratase: Vch1786_I2573.
4. 2-Dehydro-3-deoxy-6-phospho-D-gluconate <=> D-Glyceraldehyde 3-phosphate + Pyruvate (R05605, EC 4.1.2.14). Catalysed by 2-dehydro-3-deoxyphosphogluconate aldolase / (4S)-4-hydroxy-2-oxoglutarate aldolase: Vch1786_I2570.

Reaction sequence 3 (genes listed for only part of it):
1. D-Ribulose 5-phosphate + Formaldehyde <=> D-arabino-Hex-3-ulose 6-phosphate. Reaction R05338. No gene is listed for this step.
2. D-arabino-Hex-3-ulose 6-phosphate <=> D-Fructose 6-phosphate. Reaction R05339. No gene is listed for this step.
3. D-Fructose 6-phosphate => D-Fructose 1,6-bisphosphate. ATP + D-Fructose 6-phosphate <=> ADP + D-Fructose 1,6-bisphosphate (R00756, EC 2.7.1.11). Catalysed by 6-phosphofructokinase 1: pfkA (Vch1786_I2183).
4. D-Fructose 1,6-bisphosphate <=> D-Glyceraldehyde 3-phosphate. D-Fructose 1,6-bisphosphate <=> Glycerone phosphate + D-Glyceraldehyde 3-phosphate (R01068, EC 4.1.2.13). Catalysed by fructose-bisphosphate aldolase, class II: fbaA (Vch1786_I2800).

Further reactions:
  D-Ribose 5-phosphate <=> 5-Phospho-alpha-D-ribose 1-diphosphate. ATP + D-Ribose 5-phosphate <=> AMP + 5-Phospho-alpha-D-ribose 1-diphosphate (R01049, EC 2.7.6.1). Catalysed by ribose-phosphate pyrophosphokinase: prsA (Vch1786_I1671).
  D-Fructose 1,6-bisphosphate => D-Fructose 6-phosphate. D-Fructose 1,6-bisphosphate + H2O <=> D-Fructose 6-phosphate + Orthophosphate (R00762, EC 3.1.3.11). Catalysed by fructose-1,6-bisphosphatase II: glpX (Vch1786_I2182); fructose-1,6-bisphosphatase I: fbp (Vch1786_I2039).
  alpha-D-Glucose 6-phosphate <=> beta-D-Fructose 6-phosphate (R02740, EC 5.3.1.9). Catalysed by glucose-6-phosphate isomerase: pgi.
  D-Gluconic acid => 6-Phospho-D-gluconate. ATP + D-Gluconic acid <=> ADP + 6-Phospho-D-gluconate (R01737, EC 2.7.1.12). Catalysed by gluconokinase: gntV (Vch1786_I2572).
  D-Ribose <=> D-Ribose 5-phosphate. ATP + D-Ribose <=> ADP + D-Ribose 5-phosphate (R01051, EC 2.7.1.15). Catalysed by ribokinase: rbsK (Vch1786_II0924).
  alpha-D-Ribose 1-phosphate <=> D-Ribose 5-phosphate (R01057, EC 5.4.2.2, 5.4.2.7). Catalysed by phosphoglucomutase: Vch1786_I1588; phosphopentomutase: Vch1786_I1838.
  2-Deoxy-D-ribose 1-phosphate <=> 2-Deoxy-D-ribose 5-phosphate (R02749, EC 5.4.2.7). Catalysed by phosphopentomutase: Vch1786_I1838.
  2-Deoxy-D-ribose 5-phosphate <=> D-Glyceraldehyde 3-phosphate. 2-Deoxy-D-ribose 5-phosphate <=> D-Glyceraldehyde 3-phosphate + Acetaldehyde (R01066, EC 4.1.2.4). Catalysed by deoxyribose-phosphate aldolase: deoC (Vch1786_I1840).
  Deoxyribose <=> 2-Deoxy-D-ribose 5-phosphate. 2-Deoxy-D-ribose 5-phosphate + ADP <=> Deoxyribose + ATP (R02750, EC 2.7.1.15). Catalysed by ribokinase: rbsK.

Compounds on the reference map, across all species:
Pyruvate; D-Glucose; D-Fructose 6-phosphate; D-Ribose 5-phosphate; D-Glyceraldehyde 3-phosphate; 5-Phospho-alpha-D-ribose 1-diphosphate; D-Ribose; 3-Phospho-D-glycerate; D-Glucono-1,5-lactone; D-Ribulose 5-phosphate; 2-Dehydro-3-deoxy-D-gluconate; beta-D-Glucose; D-Xylulose 5-phosphate; D-Gluconic acid; D-Glycerate; D-Erythrose 4-phosphate; 6-Phospho-D-gluconate; D-Fructose 1,6-bisphosphate; D-Glyceraldehyde; alpha-D-Ribose 1-phosphate; 2-Phospho-D-glycerate; alpha-D-Glucose 6-phosphate; 2-Deoxy-D-ribose 1-phosphate; 2-Deoxy-D-ribose 5-phosphate; D-Ribose 1,5-bisphosphate; beta-D-Glucose 6-phosphate; D-Ribulose 1,5-bisphosphate; 6-Phospho-2-dehydro-D-gluconate; D-Glucono-1,5-lactone 6-phosphate; Deoxyribose; Sedoheptulose; 2-Amino-2-deoxy-D-gluconate; 2-Dehydro-3-deoxy-6-phospho-D-gluconate; Sedoheptulose 7-phosphate; D-arabino-Hex-3-ulose 6-phosphate; 2-Keto-D-gluconic acid; D-Glucosaminate-6-phosphate

The pathway described above: Pentose phosphate pathway - Vibrio cholerae O1 2010EL-1786
KEGG pathway vce00030
Class: Metabolism > Carbohydrate metabolism

The pentose phosphate pathway is a process of glucose turnover that produces NADPH as reducing equivalents and pentoses as essential parts of nucleotides. There are two different phases in the pathway. One is irreversible oxidative phase in which glucose-6P is converted to ribulose-5P by oxidative decarboxylation, and NADPH is generated. The other is reversible non-oxidative phase in which phosphorylated sugars are interconverted to generate xylulose-5P, ribulose-5P, and ribose-5P. Phosphoribosyl pyrophosphate (PRPP) formed from ribose-5P is an activated compound used in the biosynthesis of histidine and purine/pyrimidine nucleotides. This pathway map also shows the Entner-Doudoroff pathway where 6-P-gluconate is dehydrated and then cleaved into pyruvate and glyceraldehyde-3P.

Modules complete in this genome:
  Pentose phosphate pathway (Pentose phosphate cycle) (M00004)
  PRPP biosynthesis, ribose-5P => PRPP (M00005)
  Pentose phosphate pathway, oxidative phase, glucose-6P => ribulose-5P (M00006)
  Pentose phosphate pathway, non-oxidative phase, fructose-6P => ribose-5P (M00007)
  Entner-Doudoroff pathway, glucose-6P => glyceraldehyde-3P + pyruvate (M00008)

Related pathways:
  Glycolysis / Gluconeogenesis; Pentose and glucuronate interconversions; Galactose metabolism; Purine metabolism; Pyrimidine metabolism; Histidine metabolism; Glyoxylate and dicarboxylate metabolism; Vitamin B6 metabolism
